De Novo Triacylglycerol Biosynthesis TG(i-20:0/14:0/13:0) (SMP0039926, PW040830)

Organism: Homo sapiens
Category: Metabolic

Description
A triglyceride (TG, triacylglycerol, TAG, or triacylglyceride) is an ester derived from glycerol and three fatty acids. Triglycerides are the main constituents of body fat in humans and other animals, as well as vegetable fat. They are also present in the blood to enable the bidirectional transference of adipose fat and blood glucose from the liver, and are a major component of human skin oils. (Wikipedia) De novo biosynthesis of triglycerides is also known as the phosphatidic acid pathway, and it is mainly associated with the liver and adipose tissue. All membrane-localized enzymes are coloured dark green in the image. First, dihydroxyacetone phosphate (or glycerone phosphate) from glycolysis is used by the cytosolic enzyme glycerol-3-phosphate dehydrogenase [NAD(+)] to synthesize sn-glycerol 3-phosphate. Second, the mitochondrial outer membrane enzyme glycerol-3-phosphate acyltransferase esterifies an acyl-group to the sn-1 position of sn-glycerol 3-phosphate to form 1-acyl-sn-glycerol 3-phosphate (lysophosphatidic acid or LPA). The next three steps are localized to the endoplasmic reticulum membrane. The enzyme 1-acyl-sn-glycerol-3-phosphate acyltransferase converts LPA into phosphatidic acid (1,2-diacyl-sn-glycerol 3-phosphate) by esterifying an acyl-group to the sn-2 position of the glycerol backbone. Next, magnesium-dependent phosphatidate phosphatase catalyzes the conversion of phosphatidic acid into diacylglycerol. Last, the enzyme diacylglycerol O-acyltransferase synthesizes triacylglycerol from diacylglycerol and a fatty acyl-CoA.

Steps
1. NADH + Dihydroxyacetone phosphate + Hydrogen Ion => NAD + Glycerol 3-phosphate; enzyme: Glycerol-3-phosphate dehydrogenase [NAD(+)], cytoplasmic (GPD1)
2. Isoeicosanoyl-CoA + Glycerol 3-phosphate => Coenzyme A + LPA(i-20:0/0:0); enzyme: Glycerol-3-phosphate acyltransferase 1, mitochondrial (GPAM)
3. LPA(i-20:0/0:0) + Tetradecanoyl-CoA => Coenzyme A + PA(i-20:0/14:0); enzyme: 1-acyl-sn-glycerol-3-phosphate acyltransferase alpha (AGPAT1)
4. Water + PA(i-20:0/14:0) => DG(i-20:0/14:0/0:0) + Phosphate; enzyme: Phosphatidate phosphatase LPIN1 (LPIN1)
5. DG(i-20:0/14:0/0:0) + Tridecanoyl-CoA => Coenzyme A + TG(i-20:0/14:0/13:0); enzyme: Diacylglycerol O-acyltransferase 1 (DGAT1)

Linked pathways
Glycolysis via Dihydroxyacetone phosphate

Proteins
Glycerol-3-phosphate acyltransferase 1, mitochondrial (GPAM, Q9HCL2); Glycerol-3-phosphate dehydrogenase [NAD(+)], cytoplasmic (GPD1, P21695); 1-acyl-sn-glycerol-3-phosphate acyltransferase alpha (AGPAT1, Q99943); Diacylglycerol O-acyltransferase 1 (DGAT1, O75907); Phosphatidate phosphatase LPIN1 (LPIN1, Q14693)

Metabolites
Coenzyme A; DG(i-20:0/14:0/0:0); Dihydroxyacetone phosphate; Glycerol 3-phosphate; Hydrogen Ion; Isoeicosanoyl-CoA; LPA(i-20:0/0:0); NAD; NADH; PA(i-20:0/14:0); Phosphate; TG(i-20:0/14:0/13:0); Tetradecanoyl-CoA; Tridecanoyl-CoA; Water

References
PMID 18238778, PMID 21873652, PMID 16214399, PMID 8944226, PMID 24549054, PMID 7772607, PMID 14702039, PMID 17974005